Streptomycin biosynthesis in Sulfurospirillum cavolei
Subsystem of KBase model GCF_001548055.1, a genome-scale metabolic model of Sulfurospirillum cavolei. It holds 4 reactions and 5 genes.
The model file names no subsystems; reactions are grouped by the subsystem or pathway that their identifiers have in BiGG, VMH, KEGG or MetaCyc, so a group may be only a fragment of its pathway.

reaction | equation | compartment | EC | gene rule | PMID
dTTP:alpha-D-glucose-1-phosphate thymidylyltransferase | Glucose-1-phosphate + TTP ⇌ PPi + dTDPglucose | cytosol | 2.7.7.24 | UCH003_RS02815 | -
dTDPglucose 4,6-hydro-lyase | dTDPglucose → H2O + dTDP-4-oxo-6-deoxy-D-glucose | cytosol | 4.2.1.46 | UCH003_RS02830 and UCH003_RS02890 | -
dTDP-4-dehydro-6-deoxy-D-glucose 3,5-epimerase | dTDP-4-oxo-6-deoxy-D-glucose ⇌ dTDP-4-oxo-L-rhamnose | cytosol | 5.1.3.13 | UCH003_RS02820 | -
dTDP-6-deoxy-L-mannose:NADP+ 4-oxidoreductase | NADP + dTDP-rhamnose ⇌ NADPH + H+ + dTDP-4-oxo-L-rhamnose | cytosol | 1.1.1.133 | UCH003_RS02825 | -

Genes: UCH003_RS02820, UCH003_RS02830, UCH003_RS02890, UCH003_RS02815, UCH003_RS02825